Pathway: Metabolic pathways - Staphylococcus sp. AntiMn-1 (part 2 of 6)
KEGG pathway stap01100
Organism: Staphylococcus sp. AntiMn-1 (Prokaryotes > Bacteria > Bacilli > Staphylococcus)
Derived from the reference map by orthology, which does not show that the pathway is active here.
Only part of this genome's gene assignments is listed here.

[Menaquinone biosynthesis, chorismate (+ polyprenyl-PP) => menaquinol (module M00116, complete in this genome)]
(2) Isochorismate <=> 2-Succinyl-5-enolpyruvyl-6-hydroxy-3-cyclohexene-1-carboxylate. Isochorismate + 2-Oxoglutarate <=> 2-Succinyl-5-enolpyruvyl-6-hydroxy-3-cyclohexene-1-carboxylate + CO2 (R08165, EC 2.2.1.9). Catalysed by 2-succinyl-5-enolpyruvyl-6-hydroxy-3-cyclohexene-1-carboxylate synthase: AOB58_959.
(3) 2-Succinyl-5-enolpyruvyl-6-hydroxy-3-cyclohexene-1-carboxylate <=> (1R,6R)-6-Hydroxy-2-succinylcyclohexa-2,4-diene-1-carboxylate. 2-Succinyl-5-enolpyruvyl-6-hydroxy-3-cyclohexene-1-carboxylate <=> (1R,6R)-6-Hydroxy-2-succinylcyclohexa-2,4-diene-1-carboxylate + Pyruvate (R08166, EC 4.2.99.20). Catalysed by 2-succinyl-6-hydroxy-2,4-cyclohexadiene-1-carboxylate synthase: AOB58_958.
(4) (1R,6R)-6-Hydroxy-2-succinylcyclohexa-2,4-diene-1-carboxylate <=> 2-Succinylbenzoate. 2-Succinylbenzoate + H2O <=> (1R,6R)-6-Hydroxy-2-succinylcyclohexa-2,4-diene-1-carboxylate (R04031, EC 4.2.1.113). Catalysed by o-succinylbenzoate synthase: AOB58_157.
(5) 2-Succinylbenzoate <=> 2-Succinylbenzoyl-CoA. ATP + 2-Succinylbenzoate + CoA <=> AMP + Diphosphate + 2-Succinylbenzoyl-CoA (R04030, EC 6.2.1.26). Catalysed by o-succinylbenzoate---CoA ligase: AOB58_156.
(6) 2-Succinylbenzoyl-CoA <=> 1,4-Dihydroxy-2-naphthoyl-CoA. 2-Succinylbenzoyl-CoA <=> 1,4-Dihydroxy-2-naphthoyl-CoA + H2O (R07263, EC 4.1.3.36). Catalysed by naphthoate synthase: AOB58_957.
(7) 1,4-Dihydroxy-2-naphthoyl-CoA <=> 1,4-Dihydroxy-2-naphthoate. 1,4-Dihydroxy-2-naphthoyl-CoA + H2O <=> 1,4-Dihydroxy-2-naphthoate + CoA (R07262, EC 3.1.2.28). Catalysed by 1,4-dihydroxy-2-naphthoyl-CoA hydrolase: AOB58_1048.
(8) 1,4-Dihydroxy-2-naphthoate + all-trans-Polyprenyl diphosphate <=> Demethylmenaquinol. all-trans-Polyprenyl diphosphate + 1,4-Dihydroxy-2-naphthoate <=> Demethylmenaquinol + Diphosphate + CO2 (R10757, EC 2.5.1.74). Catalysed by 1,4-dihydroxy-2-naphthoate polyprenyltransferase: AOB58_961.
(9) Demethylmenaquinol <=> Menaquinol. Demethylmenaquinol + S-Adenosyl-L-methionine <=> Menaquinol + S-Adenosyl-L-homocysteine (R09736, EC 2.1.1.163). Catalysed by demethylmenaquinone methyltransferase / 2-methoxy-6-polyprenyl-1,4-benzoquinol methylase: AOB58_462.

[Deoxyribonucleotide biosynthesis, ADP/GDP/CDP/UDP => dATP/dGTP/dCTP/dUTP (module M00053, complete in this genome)]
(1) ADP <=> dADP. dADP + Thioredoxin disulfide + H2O <=> Thioredoxin + ADP (R02017, EC 1.17.4.1). Catalysed by ribonucleoside-diphosphate reductase alpha chain: AOB58_1197; ribonucleoside-diphosphate reductase beta chain: AOB58_1196.
(2) dADP <=> dATP. ATP + dADP <=> ADP + dATP (R01137, EC 2.7.4.6). Catalysed by nucleoside-diphosphate kinase: AOB58_464.
(3) New starting compound: GDP <=> dGDP. dGDP + Thioredoxin disulfide + H2O <=> GDP + Thioredoxin (R02019, EC 1.17.4.1). Catalysed by ribonucleoside-diphosphate reductase alpha chain: AOB58_1197; ribonucleoside-diphosphate reductase beta chain: AOB58_1196.
(4) dGDP <=> dGTP. ATP + dGDP <=> ADP + dGTP (R01857, EC 2.7.4.6). Catalysed by nucleoside-diphosphate kinase: AOB58_464.
(5) New starting compound: CDP <=> dCDP. dCDP + Thioredoxin disulfide + H2O <=> Thioredoxin + CDP (R02024, EC 1.17.4.1). Catalysed by ribonucleoside-diphosphate reductase alpha chain: AOB58_1197; ribonucleoside-diphosphate reductase beta chain: AOB58_1196.
(6) dCDP <=> dCTP. ATP + dCDP <=> ADP + dCTP (R02326, EC 2.7.4.6). Catalysed by nucleoside-diphosphate kinase: AOB58_464.
(7) New starting compound: UDP <=> dUDP. dUDP + Thioredoxin disulfide + H2O <=> Thioredoxin + UDP (R02018, EC 1.17.4.1). Catalysed by ribonucleoside-diphosphate reductase alpha chain: AOB58_1197; ribonucleoside-diphosphate reductase beta chain: AOB58_1196.
(8) dUDP <=> dUTP. ATP + dUDP <=> ADP + dUTP (R02331, EC 2.7.4.6). Catalysed by nucleoside-diphosphate kinase: AOB58_464.

[Shikimate pathway, phosphoenolpyruvate + erythrose-4P => chorismate (module M00022, complete in this genome)]
(1) Phosphoenolpyruvate + D-Erythrose 4-phosphate <=> 2-Dehydro-3-deoxy-D-arabino-heptonate 7-phosphate. Phosphoenolpyruvate + D-Erythrose 4-phosphate + H2O <=> 2-Dehydro-3-deoxy-D-arabino-heptonate 7-phosphate + Orthophosphate (R01826, EC 2.5.1.54). Catalysed by 3-deoxy-7-phosphoheptulonate synthase / chorismate mutase: AOB58_208.
(2) 2-Dehydro-3-deoxy-D-arabino-heptonate 7-phosphate <=> 3-Dehydroquinate. 2-Dehydro-3-deoxy-D-arabino-heptonate 7-phosphate <=> 3-Dehydroquinate + Orthophosphate (R03083, EC 4.2.3.4). Catalysed by 3-dehydroquinate synthase: AOB58_466.
(3) 3-Dehydroquinate <=> 3-Dehydroshikimate. 3-Dehydroquinate <=> 3-Dehydroshikimate + H2O (R03084, EC 4.2.1.10). Catalysed by 3-dehydroquinate dehydratase I: AOB58_1096.
(4) 3-Dehydroshikimate <=> Shikimate. Shikimate + NADP+ <=> 3-Dehydroshikimate + NADPH + H+ (R02413, EC 1.1.1.25). Catalysed by shikimate dehydrogenase: AOB58_344.
(5) Shikimate <=> Shikimate 3-phosphate. ATP + Shikimate <=> ADP + Shikimate 3-phosphate (R02412, EC 2.7.1.71). Catalysed by shikimate kinase: AOB58_402.
(6) Shikimate 3-phosphate <=> 5-O-(1-Carboxyvinyl)-3-phosphoshikimate. Phosphoenolpyruvate + Shikimate 3-phosphate <=> Orthophosphate + 5-O-(1-Carboxyvinyl)-3-phosphoshikimate (R03460, EC 2.5.1.19). Catalysed by 3-phosphoshikimate 1-carboxyvinyltransferase: AOB58_467.
(7) 5-O-(1-Carboxyvinyl)-3-phosphoshikimate <=> Chorismate. 5-O-(1-Carboxyvinyl)-3-phosphoshikimate <=> Chorismate + Orthophosphate (R01714, EC 4.2.3.5). Catalysed by chorismate synthase: AOB58_465.

[Staphyloferrin B biosynthesis, L-serine => staphyloferrin B (module M00875, complete in this genome)]
(1) L-Serine <=> O-Phospho-L-serine. ATP + L-Serine <=> ADP + O-Phospho-L-serine (R12344, EC 2.7.1.225). Catalysed by L-serine kinase (ATP) / ParB family transcriptional regulator, heme-responsive regulator: AOB58_1881.
(2) O-Phospho-L-serine <=> N-[(2S)-2-Amino-2-carboxyethyl]-L-glutamate. O-Phospho-L-serine + L-Glutamate <=> N-[(2S)-2-Amino-2-carboxyethyl]-L-glutamate + Orthophosphate (R11705, EC 2.5.1.140). Catalysed by N-(2-amino-2-carboxyethyl)-L-glutamate synthase: AOB58_1873.
(3) N-[(2S)-2-Amino-2-carboxyethyl]-L-glutamate <=> L-2,3-Diaminopropanoate. N-[(2S)-2-Amino-2-carboxyethyl]-L-glutamate + NAD+ + H2O <=> 2-Oxoglutarate + L-2,3-Diaminopropanoate + NADH + H+ (R11655, EC 1.5.1.51). Catalysed by N-[(2S)-2-amino-2-carboxyethyl]-L-glutamate dehydrogenase: AOB58_1874.
(4) L-2,3-Diaminopropanoate + Citrate <=> 2-[(L-Alanin-3-ylcarbamoyl)methyl]-2-hydroxybutanedioate. ATP + L-2,3-Diaminopropanoate + Citrate <=> AMP + Diphosphate + 2-[(L-Alanin-3-ylcarbamoyl)methyl]-2-hydroxybutanedioate (R12308, EC 6.3.2.54). Catalysed by L-2,3-diaminopropanoate---citrate ligase: AOB58_1877.
(5) 2-[(L-Alanin-3-ylcarbamoyl)methyl]-2-hydroxybutanedioate <=> 2-[(2-Aminoethylcarbamoyl)methyl]-2-hydroxybutanedioate. 2-[(L-Alanin-3-ylcarbamoyl)methyl]-2-hydroxybutanedioate <=> 2-[(2-Aminoethylcarbamoyl)methyl]-2-hydroxybutanedioate + CO2 (R12309, EC 4.1.1.117). Catalysed by 2-[(L-alanin-3-ylcarbamoyl)methyl]-2-hydroxybutanedioate decarboxylase: AOB58_1880.
(6) 2-[(2-Aminoethylcarbamoyl)methyl]-2-hydroxybutanedioate <=> 2-[(L-Alanin-3-ylcarbamoyl)methyl]-3-(2-aminoethylcarbamoyl)-2-hydroxypropanoate. ATP + 2-[(2-Aminoethylcarbamoyl)methyl]-2-hydroxybutanedioate + L-2,3-Diaminopropanoate <=> AMP + Diphosphate + 2-[(L-Alanin-3-ylcarbamoyl)methyl]-3-(2-aminoethylcarbamoyl)-2-hydroxypropanoate (R12311, EC 6.3.2.55). Catalysed by 2-[(L-alanin-3-ylcarbamoyl)methyl]-3-(2-aminoethylcarbamoyl)-2-hydroxypropanoate/diaminobutyryl-citryl-ethanolamine synthase: AOB58_1878.
(7) 2-[(L-Alanin-3-ylcarbamoyl)methyl]-3-(2-aminoethylcarbamoyl)-2-hydroxypropanoate <=> Staphyloferrin B. ATP + 2-[(L-Alanin-3-ylcarbamoyl)methyl]-3-(2-aminoethylcarbamoyl)-2-hydroxypropanoate + 2-Oxoglutarate <=> AMP + Diphosphate + Staphyloferrin B (R12312, EC 6.3.2.56). Catalysed by staphyloferrin B/achromobactin synthase: AOB58_1875.

[UDP-MurNAc biosynthesis, Fru-6P => UDP-MurNAc (module M00995, complete in this genome)]
(1) D-Fructose 6-phosphate <=> D-Glucosamine 6-phosphate. L-Glutamine + D-Fructose 6-phosphate <=> L-Glutamate + D-Glucosamine 6-phosphate (R00768, EC 2.6.1.16). Catalysed by glutamine---fructose-6-phosphate transaminase (isomerizing): AOB58_2588.
(2) D-Glucosamine 6-phosphate <=> alpha-D-Glucosamine 1-phosphate. alpha-D-Glucosamine 1-phosphate <=> D-Glucosamine 6-phosphate (R02060, EC 5.4.2.10). Catalysed by phosphoglucosamine mutase: AOB58_2582.
(3) alpha-D-Glucosamine 1-phosphate <=> N-Acetyl-alpha-D-glucosamine 1-phosphate. Acetyl-CoA + alpha-D-Glucosamine 1-phosphate <=> CoA + N-Acetyl-alpha-D-glucosamine 1-phosphate (R05332, EC 2.3.1.157). Catalysed by bifunctional UDP-N-acetylglucosamine pyrophosphorylase / glucosamine-1-phosphate N-acetyltransferase: AOB58_1539.
(4) N-Acetyl-alpha-D-glucosamine 1-phosphate <=> UDP-N-acetyl-alpha-D-glucosamine. UTP + N-Acetyl-alpha-D-glucosamine 1-phosphate <=> Diphosphate + UDP-N-acetyl-alpha-D-glucosamine (R00416, EC 2.7.7.23). Catalysed by bifunctional UDP-N-acetylglucosamine pyrophosphorylase / glucosamine-1-phosphate N-acetyltransferase: AOB58_1539.
(5) UDP-N-acetyl-alpha-D-glucosamine <=> UDP-N-acetyl-3-(1-carboxyvinyl)-D-glucosamine. Phosphoenolpyruvate + UDP-N-acetyl-alpha-D-glucosamine <=> UDP-N-acetyl-3-(1-carboxyvinyl)-D-glucosamine + Orthophosphate (R00660, EC 2.5.1.7). Catalysed by UDP-N-acetylglucosamine 1-carboxyvinyltransferase: AOB58_2623, AOB58_2647.
(6) UDP-N-acetyl-3-(1-carboxyvinyl)-D-glucosamine <=> UDP-N-acetylmuramate. UDP-N-acetylmuramate + NAD+ <=> UDP-N-acetyl-3-(1-carboxyvinyl)-D-glucosamine + NADH + H+ (R03191, EC 1.3.1.98). Catalysed by UDP-N-acetylmuramate dehydrogenase: AOB58_1190. Alternatively: UDP-N-acetylmuramate + NADP+ <=> UDP-N-acetyl-3-(1-carboxyvinyl)-D-glucosamine + NADPH + H+ (R03192, EC 1.3.1.98). Catalysed by UDP-N-acetylmuramate dehydrogenase: AOB58_1190.

[PreQ1 biosynthesis, GTP => 7-Aminomethyl-7-deazaguanine (module M00988, complete in this genome)]
(1) GTP <=> Formamidopyrimidine nucleoside triphosphate. Reaction R00428 (AOB58_1364), as in step 1 of module M00126.
(2) Formamidopyrimidine nucleoside triphosphate <=> 2,5-Diaminopyrimidine nucleoside triphosphate. Reaction R05046 (AOB58_1364), as in step 2 of module M00126.
(3) 2,5-Diaminopyrimidine nucleoside triphosphate <=> 2,5-Diamino-6-(5'-triphosphoryl-3',4'-trihydroxy-2'-oxopentyl)-amino-4-oxopyrimidine. Reaction R05048 (AOB58_1364), as in step 3 of module M00126.
(4) 2,5-Diamino-6-(5'-triphosphoryl-3',4'-trihydroxy-2'-oxopentyl)-amino-4-oxopyrimidine <=> 7,8-Dihydroneopterin 3'-triphosphate. Reaction R04639 (AOB58_1364), as in step 4 of module M00126.
(5) 7,8-Dihydroneopterin 3'-triphosphate <=> 6-Carboxy-5,6,7,8-tetrahydropterin. Reaction R09959.
(6) 6-Carboxy-5,6,7,8-tetrahydropterin <=> 7-Carboxy-7-carbaguanine. 6-Carboxy-5,6,7,8-tetrahydropterin <=> 7-Carboxy-7-carbaguanine + Ammonia (R10002, EC 4.3.99.3). Catalysed by 7-carboxy-7-deazaguanine synthase: AOB58_1220.
(7) 7-Carboxy-7-carbaguanine <=> 7-Cyano-7-carbaguanine. 2 ATP + Ammonia + 7-Carboxy-7-carbaguanine <=> 2 AMP + 2 Diphosphate + 7-Cyano-7-carbaguanine (R09978, EC 6.3.4.20). Catalysed by 7-cyano-7-deazaguanine synthase: AOB58_1218.
(8) 7-Cyano-7-carbaguanine <=> 7-Aminomethyl-7-carbaguanine. 7-Aminomethyl-7-carbaguanine + 2 NADP+ <=> 7-Cyano-7-carbaguanine + 2 NADPH + 2 H+ (R07605, EC 1.7.1.13). Catalysed by 7-cyano-7-deazaguanine reductase: AOB58_1200.

[Tryptophan biosynthesis, chorismate => tryptophan (module M00023, complete in this genome)]
(1) Chorismate <=> Anthranilate. Chorismate + Ammonia <=> Anthranilate + Pyruvate + H2O (R00985, EC 4.1.3.27). Catalysed by anthranilate synthase component I: AOB58_563; anthranilate synthase component II: AOB58_562. Alternatively: Chorismate + L-Glutamine <=> Anthranilate + Pyruvate + L-Glutamate (R00986, EC 4.1.3.27). Catalysed by anthranilate synthase component I: AOB58_563; anthranilate synthase component II: AOB58_562.
(2) Anthranilate <=> N-(5-Phospho-D-ribosyl)anthranilate. N-(5-Phospho-D-ribosyl)anthranilate + Diphosphate <=> Anthranilate + 5-Phospho-alpha-D-ribose 1-diphosphate (R01073, EC 2.4.2.18). Catalysed by anthranilate phosphoribosyltransferase: AOB58_561.
(3) N-(5-Phospho-D-ribosyl)anthranilate <=> 1-(2-Carboxyphenylamino)-1-deoxy-D-ribulose 5-phosphate (R03509, EC 5.3.1.24). Catalysed by phosphoribosylanthranilate isomerase: AOB58_559.
(4) 1-(2-Carboxyphenylamino)-1-deoxy-D-ribulose 5-phosphate <=> Indoleglycerol phosphate. 1-(2-Carboxyphenylamino)-1-deoxy-D-ribulose 5-phosphate <=> Indoleglycerol phosphate + CO2 + H2O (R03508, EC 4.1.1.48). Catalysed by indole-3-glycerol phosphate synthase: AOB58_560.
(5) Indoleglycerol phosphate <=> L-Tryptophan. L-Serine + Indoleglycerol phosphate <=> L-Tryptophan + D-Glyceraldehyde 3-phosphate + H2O (R02722, EC 4.2.1.20). Catalysed by tryptophan synthase alpha chain: AOB58_557; tryptophan synthase beta chain: AOB58_558.

[Pyrimidine deoxyribonucleotide biosynthesis, UDP => dTTP (module M00938, complete in this genome)]
(1) UDP <=> dUDP. Reaction R02018 (AOB58_1197, AOB58_1196), as in step 7 of module M00053.
(2) dUDP <=> dUTP. Reaction R02331 (AOB58_464), as in step 8 of module M00053.
(3) dUTP <=> dUMP. dUTP + H2O <=> dUMP + Diphosphate (R02100, EC 3.6.1.23). Catalysed by dUTP diphosphatase: AOB58_771.
(4) dUMP <=> dTMP. dUMP + 5,10-Methylenetetrahydrofolate <=> Dihydrofolate + dTMP (R02101, EC 2.1.1.45). Catalysed by thymidylate synthase: AOB58_498.
(5) dTMP <=> dTDP. ATP + dTMP <=> ADP + dTDP (R02094, EC 2.7.4.9). Catalysed by dTMP kinase: AOB58_1556.
(6) dTDP <=> dTTP. ATP + dTDP <=> ADP + dTTP (R02093, EC 2.7.4.6). Catalysed by nucleoside-diphosphate kinase: AOB58_464.

[Guanine ribonucleotide biosynthesis, IMP => GDP,GTP (module M00050, complete in this genome)]
(1) IMP <=> Xanthosine 5'-phosphate. IMP + NAD+ + H2O <=> Xanthosine 5'-phosphate + NADH + H+ (R01130, EC 1.1.1.205). Catalysed by IMP dehydrogenase: AOB58_1632.
(2) Xanthosine 5'-phosphate <=> GMP. ATP + Xanthosine 5'-phosphate + Ammonia <=> AMP + Diphosphate + GMP (R01230, EC 6.3.5.2). Catalysed by GMP synthase (glutamine-hydrolysing): AOB58_1631. Alternatively: ATP + Xanthosine 5'-phosphate + L-Glutamine + H2O <=> AMP + Diphosphate + GMP + L-Glutamate (R01231, EC 6.3.5.2). Catalysed by GMP synthase (glutamine-hydrolysing): AOB58_1631.
(3) GMP <=> GDP. ATP + GMP <=> ADP + GDP (R00332, EC 2.7.4.8). Catalysed by guanylate kinase: AOB58_808.
(4) GDP <=> GTP. ATP + GDP <=> ADP + GTP (R00330, EC 2.7.4.6). Catalysed by nucleoside-diphosphate kinase: AOB58_464.

[Pyrimidine ribonucleotide biosynthesis, UMP => UDP/UTP,CDP/CTP (module M00052, complete in this genome)]
(1) UMP <=> UDP. ATP + UMP <=> ADP + UDP (R00158, EC 2.7.4.22). Catalysed by uridylate kinase: AOB58_687.
(2) UDP <=> UTP. ATP + UDP <=> ADP + UTP (R00156, EC 2.7.4.6). Catalysed by nucleoside-diphosphate kinase: AOB58_464.
(3) UTP <=> CTP. ATP + UTP + Ammonia <=> ADP + Orthophosphate + CTP (R00571, EC 6.3.4.2). Catalysed by CTP synthase: AOB58_2621. Alternatively: ATP + UTP + L-Glutamine + H2O <=> ADP + Orthophosphate + CTP + L-Glutamate (R00573, EC 6.3.4.2). Catalysed by CTP synthase: AOB58_2621.
(4) CTP <=> CDP. ATP + CDP <=> ADP + CTP (R00570, EC 2.7.4.6). Catalysed by nucleoside-diphosphate kinase: AOB58_464.

[Coenzyme A biosynthesis, pantothenate => CoA (module M00120, complete in this genome)]
(1) Pantothenate <=> D-4'-Phosphopantothenate. ATP + Pantothenate <=> ADP + D-4'-Phosphopantothenate (R03018, EC 2.7.1.33). Catalysed by type II pantothenate kinase: AOB58_2617.
(2) D-4'-Phosphopantothenate <=> (R)-4'-Phosphopantothenoyl-L-cysteine. CTP + D-4'-Phosphopantothenate + L-Cysteine <=> CMP + Diphosphate + (R)-4'-Phosphopantothenoyl-L-cysteine (R04231, EC 6.3.2.5). Catalysed by phosphopantothenoylcysteine decarboxylase / phosphopantothenate---cysteine ligase: AOB58_806.
(3) (R)-4'-Phosphopantothenoyl-L-cysteine <=> Pantetheine 4'-phosphate. (R)-4'-Phosphopantothenoyl-L-cysteine <=> Pantetheine 4'-phosphate + CO2 (R03269, EC 4.1.1.36). Catalysed by phosphopantothenoylcysteine decarboxylase / phosphopantothenate---cysteine ligase: AOB58_806.
(4) Pantetheine 4'-phosphate <=> Dephospho-CoA. ATP + Pantetheine 4'-phosphate <=> Diphosphate + Dephospho-CoA (R03035, EC 2.7.7.3). Catalysed by pantetheine-phosphate adenylyltransferase: AOB58_875.
(5) Dephospho-CoA <=> CoA. ATP + Dephospho-CoA <=> ADP + CoA (R00130, EC 2.7.1.24). Catalysed by dephospho-CoA kinase: AOB58_259.

[Molybdenum cofactor biosynthesis, GTP => molybdenum cofactor (module M00880, complete in this genome)]
(1) GTP <=> (8S)-3',8-Cyclo-7,8-dihydroguanosine 5'-triphosphate. GTP + S-Adenosyl-L-methionine + Reduced acceptor <=> (8S)-3',8-Cyclo-7,8-dihydroguanosine 5'-triphosphate + 5'-Deoxyadenosine + L-Methionine + Acceptor (R09394, EC 4.1.99.22). Catalysed by GTP 3',8-cyclase: AOB58_2490.
(2) (8S)-3',8-Cyclo-7,8-dihydroguanosine 5'-triphosphate <=> Precursor Z. (8S)-3',8-Cyclo-7,8-dihydroguanosine 5'-triphosphate + H2O <=> Precursor Z + Diphosphate (R11372, EC 4.6.1.17). Catalysed by cyclic pyranopterin monophosphate synthase: AOB58_2484.
(3) Precursor Z <=> Molybdopterin. Precursor Z + 2 Thiocarboxy-[sulfur-carrier protein] <=> Molybdopterin + 2 Sulfur-carrier protein (R09395, EC 2.8.1.12). Catalysed by molybdopterin synthase catalytic subunit: AOB58_2487.
(4) Molybdopterin <=> Adenylated molybdopterin. ATP + Molybdopterin <=> Diphosphate + Adenylated molybdopterin (R09726, EC 2.7.7.75). Catalysed by molybdopterin adenylyltransferase: AOB58_2483.
(5) Adenylated molybdopterin <=> Molybdoenzyme molybdenum cofactor. Adenylated molybdopterin + Molybdate <=> Molybdoenzyme molybdenum cofactor + AMP + H2O (R09735, EC 2.10.1.1). Catalysed by molybdopterin molybdotransferase: AOB58_2485.

[Adenine ribonucleotide biosynthesis, IMP => ADP,ATP (module M00049, complete in this genome)]
(1) IMP <=> N6-(1,2-Dicarboxyethyl)-AMP. GTP + IMP + L-Aspartate <=> GDP + Orthophosphate + N6-(1,2-Dicarboxyethyl)-AMP (R01135, EC 6.3.4.4). Catalysed by adenylosuccinate synthase: AOB58_1814.
(2) N6-(1,2-Dicarboxyethyl)-AMP <=> AMP. N6-(1,2-Dicarboxyethyl)-AMP <=> Fumarate + AMP (R01083, EC 4.3.2.2). Catalysed by adenylosuccinate lyase: AOB58_70.
(3) AMP <=> ADP. ATP + AMP <=> 2 ADP (R00127, EC 2.7.4.3). Catalysed by adenylate kinase: AOB58_2531.
(4) ADP <=> ATP. ATP + NDP <=> ADP + Nucleoside triphosphate (R00331, EC 2.7.4.6). Catalysed by nucleoside-diphosphate kinase: AOB58_464.

[C1-unit interconversion, prokaryotes (module M00140, complete in this genome)]
(1) Tetrahydrofolate <=> 5,10-Methylenetetrahydrofolate. 5,10-Methylenetetrahydrofolate + Glycine + H2O <=> Tetrahydrofolate + L-Serine (R00945, EC 2.1.2.1). Catalysed by glycine hydroxymethyltransferase: AOB58_2634.
(2) 5,10-Methylenetetrahydrofolate <=> 5,10-Methenyltetrahydrofolate. 5,10-Methylenetetrahydrofolate + NADP+ <=> 5,10-Methenyltetrahydrofolate + NADPH (R01220, EC 1.5.1.5). Catalysed by methylenetetrahydrofolate dehydrogenase (NADP+) / methenyltetrahydrofolate cyclohydrolase: AOB58_937.
(3) 5,10-Methenyltetrahydrofolate <=> 10-Formyltetrahydrofolate. 5,10-Methenyltetrahydrofolate + H2O <=> 10-Formyltetrahydrofolate + H+ (R01655, EC 3.5.4.9). Catalysed by methylenetetrahydrofolate dehydrogenase (NADP+) / methenyltetrahydrofolate cyclohydrolase: AOB58_937.
(4) 10-Formyltetrahydrofolate <=> Tetrahydrofolate. Tetrahydrofolate + Formate + ATP <=> ADP + Orthophosphate + 10-Formyltetrahydrofolate (R00943, EC 6.3.4.3). Catalysed by formate--tetrahydrofolate ligase: AOB58_213.

[Formaldehyde assimilation, ribulose monophosphate pathway (module M00345, complete in this genome)]
(1) D-Ribulose 5-phosphate + Formaldehyde <=> D-arabino-Hex-3-ulose 6-phosphate (R05338, EC 4.1.2.43). Catalysed by 3-hexulose-6-phosphate synthase: AOB58_1361, AOB58_1400, AOB58_1409.
(2) D-arabino-Hex-3-ulose 6-phosphate <=> D-Fructose 6-phosphate (R05339, EC 5.3.1.27). Catalysed by 6-phospho-3-hexuloisomerase: AOB58_1360, AOB58_1399.
(3) D-Fructose 6-phosphate <=> D-Fructose 1,6-bisphosphate. Reaction R00756 (AOB58_250), as in step 3 of module M00001.
(4) D-Fructose 1,6-bisphosphate <=> D-Glyceraldehyde 3-phosphate. Reaction R01068 (AOB58_2035, AOB58_2622), as in step 4 of module M00001.

[Histidine degradation, histidine => N-formiminoglutamate => glutamate (module M00045, complete in this genome)]
(1) L-Histidine <=> Urocanate. L-Histidine <=> Urocanate + Ammonia (R01168, EC 4.3.1.3). Catalysed by histidine ammonia-lyase: AOB58_1805.
(2) Urocanate <=> 4-Imidazolone-5-propanoate. 4-Imidazolone-5-propanoate <=> Urocanate + H2O (R02914, EC 4.2.1.49). Catalysed by urocanate hydratase: AOB58_2414.
(3) 4-Imidazolone-5-propanoate <=> N-Formimino-L-glutamate. 4-Imidazolone-5-propanoate + H2O <=> N-Formimino-L-glutamate (R02288, EC 3.5.2.7). Catalysed by imidazolonepropionase: AOB58_2415.
(4) N-Formimino-L-glutamate <=> N-Formyl-L-glutamate. Reaction R02286.
(5) N-Formyl-L-glutamate <=> L-Glutamate. Reaction R00525.
* Alternative to steps 4-5: N-Formimino-L-glutamate <=> L-Glutamate. N-Formimino-L-glutamate + H2O <=> L-Glutamate + Formamide (R02285, EC 3.5.3.8). Catalysed by formiminoglutamase: AOB58_2410.

[Assimilatory sulfate reduction, sulfate => H2S (module M00176, complete in this genome)]
(1) Sulfate <=> Adenylyl sulfate. ATP + Sulfate <=> Diphosphate + Adenylyl sulfate (R00529, EC 2.7.7.4). Catalysed by sulfate adenylyltransferase: AOB58_1719.
(2) Adenylyl sulfate <=> 3'-Phosphoadenylyl sulfate. ATP + Adenylyl sulfate <=> ADP + 3'-Phosphoadenylyl sulfate (R00509, EC 2.7.1.25). Catalysed by adenylylsulfate kinase: AOB58_1718.
(3) 3'-Phosphoadenylyl sulfate <=> Sulfite. Thioredoxin + 3'-Phosphoadenylyl sulfate <=> Thioredoxin disulfide + Sulfite + Adenosine 3',5'-bisphosphate (R02021, EC 1.8.4.8). Catalysed by phosphoadenosine phosphosulfate reductase: AOB58_1726.
(4) Sulfite <=> Hydrogen sulfide. Hydrogen sulfide + 3 NADP+ + 3 H2O <=> Sulfite + 3 NADPH + 3 H+ (R00858, EC 1.8.1.2). Catalysed by sulfite reductase (NADPH) hemoprotein beta-component: AOB58_1724.

[Glycine cleavage system (module M00621, complete in this genome)]
(1) Glycine + Lipoylprotein <=> [Protein]-S8-aminomethyldihydrolipoyllysine + CO2 (R03425, EC 1.4.4.2). Catalysed by glycine cleavage system P protein (glycine dehydrogenase) subunit 1: AOB58_404; glycine cleavage system P protein (glycine dehydrogenase) subunit 2: AOB58_405.
(2) [Protein]-S8-aminomethyldihydrolipoyllysine + Tetrahydrofolate <=> Dihydrolipoylprotein + 5,10-Methylenetetrahydrofolate + Ammonia (R04125, EC 2.1.2.10). Catalysed by glycine cleavage system T protein (aminomethyltransferase): AOB58_403.
(3) Dihydrolipoylprotein <=> Lipoylprotein. Dihydrolipoylprotein + NAD+ <=> Lipoylprotein + NADH + H+ (R03815, EC 1.8.1.4). Catalysed by dihydrolipoyl dehydrogenase: AOB58_424, AOB58_903.
(4) From the substrate of step 2: Glycine + Tetrahydrofolate <=> Ammonia + 5,10-Methylenetetrahydrofolate. Glycine + Tetrahydrofolate + NAD+ <=> 5,10-Methylenetetrahydrofolate + Ammonia + CO2 + NADH + H+ (R01221, EC 1.4.1.27). Catalysed by glycine cleavage system P protein (glycine dehydrogenase) subunit 1: AOB58_404; glycine cleavage system P protein (glycine dehydrogenase) subunit 2: AOB58_405; dihydrolipoyl dehydrogenase: AOB58_424, AOB58_903; glycine cleavage system T protein (aminomethyltransferase): AOB58_403; glycine cleavage system H protein: AOB58_1091.

[Galactose degradation, Leloir pathway, galactose => alpha-D-glucose-1P (module M00632, complete in this genome)]
(1) D-Galactose <=> alpha-D-Galactose (R10619, EC 5.1.3.3). Catalysed by aldose 1-epimerase: AOB58_2406.
(2) alpha-D-Galactose <=> alpha-D-Galactose 1-phosphate. ATP + alpha-D-Galactose <=> ADP + alpha-D-Galactose 1-phosphate (R01092, EC 2.7.1.6). Catalysed by galactokinase: AOB58_2474.
(3) alpha-D-Galactose 1-phosphate + UDP-glucose <=> UDP-alpha-D-galactose + D-Glucose 1-phosphate. UDP-glucose + alpha-D-Galactose 1-phosphate <=> D-Glucose 1-phosphate + UDP-alpha-D-galactose (R00955, EC 2.7.7.12). Catalysed by UDPglucose--hexose-1-phosphate uridylyltransferase: AOB58_2476.
(4) UDP-alpha-D-galactose <=> UDP-glucose. UDP-glucose <=> UDP-alpha-D-galactose (R00291, EC 5.1.3.2). Catalysed by UDP-glucose 4-epimerase: AOB58_2475.

[Leucine biosynthesis, 2-oxoisovalerate => 2-oxoisocaproate (module M00432, complete in this genome)]
(1) 3-Methyl-2-oxobutanoic acid + Acetyl-CoA <=> alpha-Isopropylmalate. alpha-Isopropylmalate + CoA <=> Acetyl-CoA + 3-Methyl-2-oxobutanoic acid + H2O (R01213, EC 2.3.3.13). Catalysed by 2-isopropylmalate synthase: AOB58_13.
(2) alpha-Isopropylmalate => (2R,3S)-3-Isopropylmalate. alpha-Isopropylmalate <=> 2-Isopropylmaleate + H2O (R03968, EC 4.2.1.33). Catalysed by 3-isopropylmalate/(R)-2-methylmalate dehydratase large subunit: AOB58_11; 3-isopropylmalate/(R)-2-methylmalate dehydratase small subunit: AOB58_10. Then: (2R,3S)-3-Isopropylmalate <=> 2-Isopropylmaleate + H2O (R04001, EC 4.2.1.33). Catalysed by 3-isopropylmalate/(R)-2-methylmalate dehydratase large subunit: AOB58_11; 3-isopropylmalate/(R)-2-methylmalate dehydratase small subunit: AOB58_10.
(3) (2R,3S)-3-Isopropylmalate <=> 4-Methyl-2-oxopentanoate. (2R,3S)-3-Isopropylmalate + NAD+ <=> (2S)-2-Isopropyl-3-oxosuccinate + NADH + H+ (R04426, EC 1.1.1.85). Catalysed by 3-isopropylmalate dehydrogenase: AOB58_12. Then: 4-Methyl-2-oxopentanoate + CO2 <=> (2S)-2-Isopropyl-3-oxosuccinate (R01652). Non-enzymatic.

[Fatty acid biosynthesis, initiation (module M00082, complete in this genome)]
(1) Acetyl-CoA <=> Malonyl-CoA. ATP + Acetyl-CoA + HCO3- <=> ADP + Orthophosphate + Malonyl-CoA (R00742, EC 6.4.1.2). Catalysed by acetyl-CoA carboxylase, biotin carboxylase subunit: AOB58_338, AOB58_413; acetyl-CoA carboxylase carboxyl transferase subunit alpha: AOB58_249; acetyl-CoA carboxylase carboxyl transferase subunit beta: AOB58_248; acetyl-CoA carboxylase biotin carboxyl carrier protein: AOB58_337, AOB58_412.
(2) Malonyl-CoA <=> Malonyl-[acyl-carrier protein]. Malonyl-CoA + Acyl-carrier protein <=> CoA + Malonyl-[acyl-carrier protein] (R01626, EC 2.3.1.39). Catalysed by [acyl-carrier-protein] S-malonyltransferase: AOB58_717.
(3) From the substrate of step 1: Acetyl-CoA <=> Acetyl-[acyl-carrier protein]. Reaction R01624.
(4) Acetyl-[acyl-carrier protein] + Malonyl-[acyl-carrier protein] <=> Acetoacetyl-[acp]. Reaction R04355 (AOB58_1009), as in step 1 of module M00083.
* Alternative to steps 3-4: Acetyl-CoA + Malonyl-[acyl-carrier protein] <=> Acetoacetyl-[acp]. Acetyl-CoA + Malonyl-[acyl-carrier protein] <=> Acetoacetyl-[acp] + CoA + CO2 (R10707, EC 2.3.1.180). Catalysed by 3-oxoacyl-[acyl-carrier-protein] synthase III: AOB58_1010.

[Proline metabolism (module M00972, complete in this genome)]
(1) L-Ornithine <=> L-Glutamate 5-semialdehyde. L-Ornithine + 2-Oxoglutarate <=> L-Glutamate 5-semialdehyde + L-Glutamate (R00667, EC 2.6.1.13). Catalysed by ornithine--oxo-acid transaminase: AOB58_2059.
(2) L-Glutamate 5-semialdehyde <=> (S)-1-Pyrroline-5-carboxylate. L-Glutamate 5-semialdehyde <=> (S)-1-Pyrroline-5-carboxylate + H2O (R03314). Non-enzymatic.
(3) (S)-1-Pyrroline-5-carboxylate <=> L-Proline. L-Proline + NAD+ <=> (S)-1-Pyrroline-5-carboxylate + NADH + H+ (R01248, EC 1.5.1.2). Catalysed by pyrroline-5-carboxylate reductase: AOB58_437. Alternatively: L-Proline + NADP+ <=> (S)-1-Pyrroline-5-carboxylate + NADPH + H+ (R01251, EC 1.5.1.2). Catalysed by pyrroline-5-carboxylate reductase: AOB58_437.
(4) L-Proline <=> (S)-1-Pyrroline-5-carboxylate. L-Proline + Quinone <=> (S)-1-Pyrroline-5-carboxylate + Hydroquinone (R01253, EC 1.5.5.2). Catalysed by proline dehydrogenase: AOB58_181.

[Thiamine salvage pathway, HMP/HET => TMP (module M00899, complete in this genome)]
(1) 5-(2-Hydroxyethyl)-4-methylthiazole <=> 4-Methyl-5-(2-phosphooxyethyl)thiazole. ATP + 5-(2-Hydroxyethyl)-4-methylthiazole <=> ADP + 4-Methyl-5-(2-phosphooxyethyl)thiazole (R04448, EC 2.7.1.50). Catalysed by hydroxyethylthiazole kinase: AOB58_2654.
(2) New starting compound: 4-Amino-5-hydroxymethyl-2-methylpyrimidine <=> 4-Amino-2-methyl-5-(phosphooxymethyl)pyrimidine. ATP + 4-Amino-5-hydroxymethyl-2-methylpyrimidine <=> ADP + 4-Amino-2-methyl-5-(phosphooxymethyl)pyrimidine (R03471, EC 2.7.1.49). Catalysed by hydroxymethylpyrimidine/phosphomethylpyrimidine kinase: AOB58_2653.
(3) 4-Amino-2-methyl-5-(phosphooxymethyl)pyrimidine <=> 4-Amino-5-hydroxymethyl-2-methylpyrimidine diphosphate. ATP + 4-Amino-2-methyl-5-(phosphooxymethyl)pyrimidine <=> ADP + 4-Amino-5-hydroxymethyl-2-methylpyrimidine diphosphate (R04509, EC 2.7.4.7). Catalysed by hydroxymethylpyrimidine/phosphomethylpyrimidine kinase: AOB58_2653.
(4) 4-Amino-5-hydroxymethyl-2-methylpyrimidine diphosphate + 4-Methyl-5-(2-phosphooxyethyl)thiazole <=> Thiamin monophosphate. 4-Amino-5-hydroxymethyl-2-methylpyrimidine diphosphate + 4-Methyl-5-(2-phosphooxyethyl)thiazole <=> Diphosphate + Thiamin monophosphate (R03223, EC 2.5.1.3). Catalysed by thiamine-phosphate pyrophosphorylase: AOB58_2655.

[C10-C20 isoprenoid biosynthesis, bacteria (module M00364, complete in this genome)]
(1) Dimethylallyl diphosphate + Isopentenyl diphosphate <=> Geranyl diphosphate. Dimethylallyl diphosphate + Isopentenyl diphosphate <=> Diphosphate + Geranyl diphosphate (R01658, EC 2.5.1.1). Catalysed by geranylgeranyl diphosphate synthase, type II: AOB58_419.
(2) Geranyl diphosphate + Isopentenyl diphosphate <=> trans,trans-Farnesyl diphosphate. Geranyl diphosphate + Isopentenyl diphosphate <=> Diphosphate + trans,trans-Farnesyl diphosphate (R02003, EC 2.5.1.10). Catalysed by geranylgeranyl diphosphate synthase, type II: AOB58_419.
(3) trans,trans-Farnesyl diphosphate + Isopentenyl diphosphate <=> Geranylgeranyl diphosphate. trans,trans-Farnesyl diphosphate + Isopentenyl diphosphate <=> Diphosphate + Geranylgeranyl diphosphate (R02061, EC 2.5.1.29). Catalysed by geranylgeranyl diphosphate synthase, type II: AOB58_419.

[UDP-Glc biosynthesis, Glc => UDP-Glc (module M00549, complete in this genome)]
(1) alpha-D-Glucose <=> alpha-D-Glucose 6-phosphate. Reaction R01786 (AOB58_393), as in step 1 of module M00001.
(2) alpha-D-Glucose 6-phosphate <=> D-Glucose 1-phosphate. D-Glucose 1-phosphate <=> alpha-D-Glucose 6-phosphate (R00959, EC 5.4.2.2). Catalysed by phosphoglucomutase: AOB58_947.
(3) D-Glucose 1-phosphate <=> UDP-glucose. UTP + D-Glucose 1-phosphate <=> Diphosphate + UDP-glucose (R00289, EC 2.7.7.9). Catalysed by UTP--glucose-1-phosphate uridylyltransferase: AOB58_1231, AOB58_1844.

[Betaine biosynthesis, choline => betaine (module M00555, complete in this genome)]
(1) Choline <=> Betaine aldehyde. Choline + Acceptor <=> Betaine aldehyde + Reduced acceptor (R01025, EC 1.1.99.1). Catalysed by choline dehydrogenase: AOB58_2041.
(2) Betaine aldehyde <=> Betaine. Betaine aldehyde + NAD+ + H2O <=> Betaine + NADH + 2 H+ (R02565, EC 1.2.1.8). Catalysed by betaine-aldehyde dehydrogenase: AOB58_2040. Alternatively: Betaine aldehyde + NADP+ + H2O <=> Betaine + NADPH + 2 H+ (R02566, EC 1.2.1.8). Catalysed by betaine-aldehyde dehydrogenase: AOB58_2040.

[Pyruvate oxidation, pyruvate => acetyl-CoA (module M00307, complete in this genome)]
(1) Pyruvate + Thiamin diphosphate => 2-(alpha-Hydroxyethyl)thiamine diphosphate. Pyruvate + Thiamin diphosphate <=> 2-(alpha-Hydroxyethyl)thiamine diphosphate + CO2 (R00014, EC 1.2.4.1, 2.2.1.6). Catalysed by pyruvate dehydrogenase E1 component subunit alpha: AOB58_906; pyruvate dehydrogenase E1 component subunit beta: AOB58_905; acetolactate synthase I/II/III large subunit: AOB58_16; acetolactate synthase I/III small subunit: AOB58_15.
(2) 2-(alpha-Hydroxyethyl)thiamine diphosphate + Enzyme N6-(lipoyl)lysine <=> [Dihydrolipoyllysine-residue acetyltransferase] S-acetyldihydrolipoyllysine + Thiamin diphosphate (R03270, EC 1.2.4.1). Catalysed by pyruvate dehydrogenase E1 component subunit alpha: AOB58_906; pyruvate dehydrogenase E1 component subunit beta: AOB58_905.
(3) [Dihydrolipoyllysine-residue acetyltransferase] S-acetyldihydrolipoyllysine => Acetyl-CoA + Enzyme N6-(dihydrolipoyl)lysine. Acetyl-CoA + Enzyme N6-(dihydrolipoyl)lysine <=> CoA + [Dihydrolipoyllysine-residue acetyltransferase] S-acetyldihydrolipoyllysine (R02569, EC 2.3.1.12). Catalysed by pyruvate dehydrogenase E2 component (dihydrolipoyllysine-residue acetyltransferase): AOB58_904.
* Alternative to steps 1-3: Pyruvate <=> Acetyl-CoA. Pyruvate + CoA + NAD+ <=> Acetyl-CoA + CO2 + NADH + H+ (R00209, EC 1.2.1.104). Catalysed by pyruvate dehydrogenase E1 component subunit alpha: AOB58_906; pyruvate dehydrogenase E1 component subunit beta: AOB58_905; dihydrolipoyl dehydrogenase: AOB58_424, AOB58_903; pyruvate dehydrogenase E2 component (dihydrolipoyllysine-residue acetyltransferase): AOB58_904. Alternatively: 2 Reduced ferredoxin + Acetyl-CoA + CO2 + 2 H+ <=> 2 Oxidized ferredoxin + Pyruvate + CoA (R01196, EC 1.2.7.11). Catalysed by 2-oxoglutarate/2-oxoacid ferredoxin oxidoreductase subunit alpha: AOB58_652; 2-oxoglutarate/2-oxoacid ferredoxin oxidoreductase subunit beta: AOB58_651.
(4) Enzyme N6-(dihydrolipoyl)lysine <=> Enzyme N6-(lipoyl)lysine. Reaction R07618 (AOB58_424, AOB58_903), as in step 6 of module M00009.
